Thiamine metabolism in Lactobacillus gallinarum
Subsystem of Lactobacillus gallinarum strain An101 (Tjmoutinho/Lactobacillus), a genome-scale metabolic model of Lactobacillus gallinarum. It holds 6 reactions and 5 genes.
The model file names no subsystems; reactions are grouped by the subsystem or pathway that their identifiers have in BiGG, VMH, KEGG or MetaCyc, so a group may be only a fragment of its pathway.

- ATP + Thiamin ⇌ AMP + TPP + H+ in the cytosol. ATP:thiamine diphosphotransferase (EC 2.7.6.2), encoded by 52242_._8_._peg_._1685.
- ATP + H+ + Thiamine phosphate ⇌ ADP + TPP in the cytosol. ATP:thiamin-phosphate phosphotransferase (EC 2.7.4.16), encoded by 52242_._8_._peg_._1877.
- H2O + Thiamin → H+ + Toxopyrimidine + 4-Methyl-5--2-hydroxyethyl-thiazole in the cytosol. Thiamin hydrolase (EC 3.5.99.2), encoded by 52242_._8_._peg_._203.
- ATP + Toxopyrimidine ⇌ ADP + H+ + 4-Amino-5-phosphomethyl-2-methylpyrimidine in the cytosol. ATP:4-amino-5-hydroxymethyl-2-methylpyrimidine 5-phosphotransferase (EC 2.7.1.49), encoded by 52242_._8_._peg_._444.
- ATP + H+ + 4-Amino-5-phosphomethyl-2-methylpyrimidine ⇌ ADP + 4-Amino-2-methyl-5-diphosphomethylpyrimidine in the cytosol. ATP:4-amino-2-methyl-5-phosphomethylpyrimidine phosphotransferase (EC 2.7.4.7), encoded by 52242_._8_._peg_._444.
- Pyruvate + H+ + Glyceraldehyde3-phosphate → CO2 + 1-deoxy-D-xylulose5-phosphate in the cytosol. 1-Deoxy-D-xylulose-5-phosphate pyruvate-lyase (carboxylating) (EC 2.2.1.7), encoded by 52242_._8_._peg_._1465.

Genes: 52242_._8_._peg_._444, 52242_._8_._peg_._1685, 52242_._8_._peg_._203, 52242_._8_._peg_._1465, 52242_._8_._peg_._1877